Thiamine metabolism in Desulfotomaculum carboxydivorans (strain DSM 14880 / VKM B-2319 / CO-1-SRB)
Subsystem of Path2Models BMID000000141826, a genome-scale metabolic model of Desulfotomaculum carboxydivorans (strain DSM 14880 / VKM B-2319 / CO-1-SRB). It holds 11 reactions and 16 genes.
The model assigns no subsystems; reactions are grouped by the KEGG pathway of their KEGG reaction, so a group may be only a fragment of its pathway. Arrows are two-way because the pipeline did not curate directions.

reaction | equation | compartment | EC | gene rule | PMID
MNXR48815_i: L-cysteine:[ThiI] sulfurtransferase | L-cysteine zwitterion + [Enzyme]-cysteine ⇌ L-alanine zwitterion + [Enzyme]-S-sulfanylcysteine | intracellular | 2.8.1.7 | Desca_2238 | -
MNXR2946_i: ATP:4-methyl-5-(2-hydroxyethyl)-thiazole 2-phosphotransferase | H(+) + ADP + 4-methyl-5-(2-phosphonatooxyethyl)thiazole(2-) ⇌ ATP + 5-(2-hydroxyethyl)-4-methylthiazole | intracellular | 2.7.1.50 | Desca_0813 or MetaCyc_GHXC_863_MONOMER | -
MNXR55840_i: ATP:4-amino-2-methyl-5-phosphomethylpyrimidine phosphotransferase | 2-Methyl-4-amino-5-hydroxymethylpyrimidine diphosphate + ADP ⇌ ATP + 4-amino-2-methyl-5-phosphonatomethylpyrimidine(2-) | intracellular | 2.7.4.7 | Desca_1952 or MetaCyc_GHXC_2026_MONOMER | -
MNXR2985_i: ATP:4-amino-5-hydroxymethyl-2-methylpyrimidine 5-phosphotransferase | H(+) + ADP + 4-amino-2-methyl-5-phosphonatomethylpyrimidine(2-) ⇌ ATP + 4-amino-5-hydroxymethyl-2-methylpyrimidine | intracellular | 2.7.1.49 | Desca_1952 or MetaCyc_GHXC_2026_MONOMER | -
MNXR15334_i: R03472 | 4-amino-5-hydroxymethyl-2-methylpyrimidine ⇌ 5-amino-1-(5-phosphonato-D-ribosyl)imidazol-3-ium | intracellular | - | Desca_0460 | -
MNXR55960_i: 2-methyl-4-amino-5-hydroxymethylpyrimidine-diphosphate:4-methyl-5-(2-phosphoethyl)-thiazole 2-methyl-4-aminopyridine-5-methenyltransferase | H(+) + 2-Methyl-4-amino-5-hydroxymethylpyrimidine diphosphate + 4-methyl-5-(2-phosphonatooxyethyl)thiazole(2-) ⇌ diphosphate(3-) + thiamine(1+) monophosphate(2-) | intracellular | 2.5.1.3 | Desca_0459 or Desca_1207 or MetaCyc_GHXC_493_MONOMER or MetaCyc_GHXC_1264_MONOMER | -
MNXR17314_i: ATP:[ThiS] adenylyltransferase | diphosphate(3-) + C15813 ⇌ C15810 + ATP | intracellular | 2.7.7.73 | Desca_0063 | -
MNXR55959_i: ATP:thiamin-phosphate phosphotransferase | ATP + thiamine(1+) monophosphate(2-) ⇌ ADP + Thiamine diphosphate | intracellular | 2.7.4.16 | Desca_0461 or MetaCyc_GHXC_495_MONOMER | -
MNXR55934_i: Thiamin diphosphate phosphohydrolase | H2O + Thiamine diphosphate ⇌ H(+) + thiamine(1+) monophosphate(2-) + phosphate | intracellular | 3.6.1.15 | Desca_0461 | -
MNXR1819_i: 1-Deoxy-D-xylulose-5-phosphate pyruvate-lyase (carboxylating) | H(+) + pyruvate + D-glyceraldehyde 3-phosphate ⇌ CO(2) + 1-deoxy-D-xylulose 5-phosphate(2-) | intracellular | 2.2.1.7 | Desca_2103 or MetaCyc_GHXC_2178_MONOMER or MetaCyc_GHXC_2635_MONOMER | -
MNXR19154_i: 2-(2-carboxy-4-methylthiazol-5-yl)ethyl phosphate isomerase | 2-(2-carboxy-4-methylthiazol-5-yl)ethyl phosphate ⇌ (R,Z)- 2-(2-carboxy-4-methylthiazol-5(2H)-ylidene)ethyl phosphate | intracellular | 5.3.99.10 | MetaCyc_GHXC_1264_MONOMER | -